FNED7-bin-5_model_KBase_model (celawson87/reverseEcology): Glycine, serine and threonine metabolism
Organism: an organism or community that the file does not name
18 reactions and 28 genes.
The model file names no subsystems; reactions are grouped by the subsystem or pathway that their identifiers have in BiGG, VMH, KEGG or MetaCyc, so a group may be only a fragment of its pathway.

reaction | equation | compartment | EC | gene rule | PMID
rxn00337_c0: ATP:L-aspartate 4-phosphotransferase | ATP + L-Aspartate <-> ADP + 4-Phospho-L-aspartate | cytosol_0 | 2.7.2.4 | FNED7-bin-5.genome.CDS.1523 | -
rxn01643_c0: L-Aspartate-4-semialdehyde:NADP+ oxidoreductase (phosphorylating) | NADPH + H+ + 4-Phospho-L-aspartate -> NADP + Phosphate + L-Aspartate4-semialdehyde | cytosol_0 | 1.2.1.11 | ((FNED7-bin-5.genome.CDS.1522)) or ((FNED7-bin-5.genome.CDS.1522)) | -
rxn01301_c0: L-Homoserine:NAD+ oxidoreductase | NAD + L-Homoserine <-> NADH + H+ + L-Aspartate4-semialdehyde | cytosol_0 | 1.1.1.3 | ((FNED7-bin-5.genome.CDS.1389)) or ((FNED7-bin-5.genome.CDS.1389)) | -
rxn01302_c0: L-Homoserine:NADP+ oxidoreductase | NADP + L-Homoserine <-> NADPH + H+ + L-Aspartate4-semialdehyde | cytosol_0 | 1.1.1.3 | ((FNED7-bin-5.genome.CDS.1389)) or ((FNED7-bin-5.genome.CDS.1389)) | -
rxn00433_c0: Sarcosine:oxygen oxidoreductase (demethylating) | H2O + O2 + Sarcosine -> H2O2 + Glycine + Formaldehyde | cytosol_0 | 1.5.3.1 | FNED7-bin-5.genome.CDS.2327 | -
rxn00692_c0: 5,10-Methylenetetrahydrofolate:glycine hydroxymethyltransferase | H2O + Glycine + 5-10-Methylenetetrahydrofolate <-> L-Serine + Tetrahydrofolate | cytosol_0 | 2.1.2.1 | FNED7-bin-5.genome.CDS.1567 or FNED7-bin-5.genome.CDS.1363 | -
rxn01964_c0: L serine hydro lyase adding 1 C indol 3 ylglycerol 3 phosphate L tryptophan and glyceraldehyde 3 phosphate forming | L-Serine + Indoleglycerol phosphate -> H2O + L-Tryptophan + Glyceraldehyde3-phosphate | cytosol_0 | 4.2.1.20 | (FNED7-bin-5.genome.CDS.2265) and (FNED7-bin-5.genome.CDS.2266) | -
rxn06600_c0: S aminomethyldihydrolipoylprotein 6S tetrahydrofolate aminomethyltransferase ammonia forming | Tetrahydrofolate + S-Aminomethyldihydrolipoylprotein -> NH3 + 5-10-Methylenetetrahydrofolate + Dihydrolipolprotein | cytosol_0 | 2.1.2.10 | ((FNED7-bin-5.genome.CDS.2305) and (FNED7-bin-5.genome.CDS.1698)) or ((FNED7-bin-5.genome.CDS.1635)) | -
rxn06493_c0: dihydrolipoylprotein:NAD+ oxidoreductase | NAD + Dihydrolipolprotein <-> NADH + H+ + Lipoylprotein | cytosol_0 | 1.8.1.4 | ((FNED7-bin-5.genome.CDS.1698) and (FNED7-bin-5.genome.CDS.1213 or FNED7-bin-5.genome.CDS.1703 or FNED7-bin-5.genome.CDS.2169 or FNED7-bin-5.genome.CDS.1314)) or ((FNED7-bin-5.genome.CDS.1698)) | -
rxn06377_c0: glycine lipoylprotein oxidoreductase decarboxylating and acceptor aminomethylating | Glycine + H+ + Lipoylprotein -> CO2 + S-Aminomethyldihydrolipoylprotein | cytosol_0 | 1.4.4.2 | FNED7-bin-5.genome.CDS.1703 or FNED7-bin-5.genome.CDS.2169 or FNED7-bin-5.genome.CDS.1213 or FNED7-bin-5.genome.CDS.1314 | -
rxn00404_c0: L-Arginine:glycine amidinotransferase | Glycine + L-Arginine <-> Ornithine + Glycocyamine | cytosol_0 | 2.1.4.1 | FNED7-bin-5.genome.CDS.2070 | -
rxn01300_c0: ATP:L-homoserine O-phosphotransferase | ATP + L-Homoserine <-> ADP + H+ + O-Phospho-L-homoserine | cytosol_0 | 2.7.1.39 | FNED7-bin-5.genome.CDS.1392 or FNED7-bin-5.genome.CDS.196 | -
rxn01069_c0: O phospho L homoserine phosphate lyase adding waterL threonine forming | H2O + O-Phospho-L-homoserine -> Phosphate + L-Threonine | cytosol_0 | 4.2.3.1, 4.2.99.2 | FNED7-bin-5.genome.CDS.1391 | -
rxn00420_c0: O phospho L serine phosphohydrolase | H2O + phosphoserine -> Phosphate + L-Serine | cytosol_0 | 3.1.3.3 | FNED7-bin-5.genome.CDS.2230 or FNED7-bin-5.genome.CDS.1739 or FNED7-bin-5.genome.CDS.1180 | -
rxn12191_c0: rxn12191 | NADP + Choline <-> NADPH + H+ + Betaine aldehyde | cytosol_0 | 1.1.1.-, 1.1.1.1 | FNED7-bin-5.genome.CDS.2310 or FNED7-bin-5.genome.CDS.1172 | -
rxn10770_c0: choline dehydrogenase | NAD + Choline <-> NADH + H+ + Betaine aldehyde | cytosol_0 | 1.1.1.1 | FNED7-bin-5.genome.CDS.1172 or FNED7-bin-5.genome.CDS.2310 | -
rxn01101_c0: 3-Phospho-D-glycerate:NAD+ 2-oxidoreductase | NAD + 3-Phosphoglycerate <-> NADH + H+ + 3-Phosphonooxypyruvate | cytosol_0 | 1.1.1.95 | FNED7-bin-5.genome.CDS.1547 or FNED7-bin-5.genome.CDS.343 | -
rxn02914_c0: 3-Phosphoserine:2-oxoglutarate aminotransferase | 2-Oxoglutarate + phosphoserine <-> L-Glutamate + 3-Phosphonooxypyruvate | cytosol_0 | 2.6.1.52 | FNED7-bin-5.genome.CDS.2366 or FNED7-bin-5.genome.CDS.2418 | -

Genes: FNED7-bin-5.genome.CDS.1698, FNED7-bin-5.genome.CDS.1213, FNED7-bin-5.genome.CDS.1703, FNED7-bin-5.genome.CDS.2169, FNED7-bin-5.genome.CDS.1314, FNED7-bin-5.genome.CDS.1523, FNED7-bin-5.genome.CDS.1567, FNED7-bin-5.genome.CDS.1363, FNED7-bin-5.genome.CDS.2327, FNED7-bin-5.genome.CDS.1389, FNED7-bin-5.genome.CDS.1522, FNED7-bin-5.genome.CDS.1392, FNED7-bin-5.genome.CDS.196, FNED7-bin-5.genome.CDS.2070, FNED7-bin-5.genome.CDS.2230, FNED7-bin-5.genome.CDS.1739, FNED7-bin-5.genome.CDS.1180, FNED7-bin-5.genome.CDS.2310, FNED7-bin-5.genome.CDS.1172, FNED7-bin-5.genome.CDS.1391, FNED7-bin-5.genome.CDS.1547, FNED7-bin-5.genome.CDS.343, FNED7-bin-5.genome.CDS.2305, FNED7-bin-5.genome.CDS.1635, FNED7-bin-5.genome.CDS.2265, FNED7-bin-5.genome.CDS.2266, FNED7-bin-5.genome.CDS.2366, FNED7-bin-5.genome.CDS.2418